AGORA2 Escherichia coli SWW33: Transport, periplasmatic (part 4 of 5)
Organism: Escherichia coli SWW33
1124 reactions.

673. Glucuronate transport in via proton symport Ketoprofen Glucuronide, periplasmatic
   H+ [periplasm] + Ketoprofen Glucuronide [periplasm] → H+ [cytosol] + Ketoprofen Glucuronide [cytosol]

674. beta-glucuronidase reaction product export Ketoprofen (2-(3-Benzoylphenyl)Propionic Acid), periplasmatic
   Ketoprofen (2-(3-Benzoylphenyl)Propionic Acid) [cytosol] → Ketoprofen (2-(3-Benzoylphenyl)Propionic Acid) [periplasm]

675. Ketoprofen (2-(3-Benzoylphenyl)Propionic Acid) diffusion extracellular to periplasm
   Ketoprofen (2-(3-Benzoylphenyl)Propionic Acid) [extracellular space] ⇌ Ketoprofen (2-(3-Benzoylphenyl)Propionic Acid) [periplasm]

676. potassium diffusion extracellular to periplasm
   potassium [extracellular space] ⇌ potassium [periplasm]

677. potassium transport via uniport reversible (facilitated diffusion), periplasmatic
   potassium [periplasm] ⇌ potassium [cytosol]

678. potassium proton antiporter irreversible, periplasmatic
   H+ [periplasm] + potassium [cytosol] → H+ [cytosol] + potassium [periplasm]

679. Lactulose diffusion extracellular to periplasm
   Lactulose [extracellular space] ⇌ Lactulose [periplasm]

680. Lactulose transport via proton symport, periplasmatic
   H+ [periplasm] + Lactulose [periplasm] ⇌ H+ [cytosol] + Lactulose [cytosol]

681. D-lactate diffusion extracellular to periplasm
   D-lactate [extracellular space] ⇌ D-lactate [periplasm]

682. D-Lactate Transport via Proton Symport, periplasmatic
   H+ [periplasm] + D-lactate [periplasm] ⇌ H+ [cytosol] + D-lactate [cytosol]

683. L-lactate diffusion extracellular to periplasm
   L-lactate [extracellular space] ⇌ L-lactate [periplasm]

684. L-Lactate Reversible Transport via Proton Symport, periplasmatic
   H+ [periplasm] + L-lactate [periplasm] ⇌ H+ [cytosol] + L-lactate [cytosol]

685. Lactose diffusion extracellular to periplasm
   Lactose [extracellular space] ⇌ Lactose [periplasm]

686. lactose transport via ABC system (import), periplasmatic
   ATP [cytosol] + H2O [cytosol] + Lactose [periplasm] → ADP [cytosol] + H+ [cytosol] + Lactose [cytosol] + phosphate [cytosol]

687. Lactose transport via proton symport, periplasmatic
   H+ [periplasm] + Lactose [periplasm] ⇌ H+ [cytosol] + Lactose [cytosol]

688. L-cysteate(1-) diffusion extracellular to periplasm
   L-cysteate(1-) [extracellular space] ⇌ L-cysteate(1-) [periplasm]

689. L-cysteate transport via ABC system, periplasmatic
   L-cysteate(1-) [periplasm] + ATP [cytosol] + H2O [cytosol] → L-cysteate(1-) [cytosol] + ADP [cytosol] + H+ [cytosol] + phosphate [cytosol]

690. L-leucine diffusion extracellular to periplasm
   L-leucine [extracellular space] ⇌ L-leucine [periplasm]

691. L-leucine transport via ABC system, periplasmatic
   ATP [cytosol] + H2O [cytosol] + L-leucine [periplasm] → ADP [cytosol] + H+ [cytosol] + L-leucine [cytosol] + phosphate [cytosol]

692. L-leucine reversible transport via proton symport, periplasmatic
   H+ [periplasm] + L-leucine [periplasm] ⇌ H+ [cytosol] + L-leucine [cytosol]

693. beta-glucuronidase reaction product export Losartan-E3174/ losartan-M6, periplasmatic
   Losartan-E3174/ losartan-M6 [cytosol] → Losartan-E3174/ losartan-M6 [periplasm]

694. Losartan-E3174/ losartan-M6 diffusion extracellular to periplasm
   Losartan-E3174/ losartan-M6 [extracellular space] ⇌ Losartan-E3174/ losartan-M6 [periplasm]

695. Losartan-N1-glucuronide diffusion extracellular to periplasm
   Losartan-N1-glucuronide [extracellular space] ⇌ Losartan-N1-glucuronide [periplasm]

696. Glucuronate transport in via proton symport Losartan-N1-glucuronide, periplasmatic
   H+ [periplasm] + Losartan-N1-glucuronide [periplasm] → H+ [cytosol] + Losartan-N1-glucuronide [cytosol]

697. Losartan-M4 (glucuronide derivative) diffusion extracellular to periplasm
   Losartan-M4 (glucuronide derivative) [extracellular space] ⇌ Losartan-M4 (glucuronide derivative) [periplasm]

698. Glucuronate transport in via proton symport Losartan-M4 (glucuronide derivative), periplasmatic
   H+ [periplasm] + Losartan-M4 (glucuronide derivative) [periplasm] → H+ [cytosol] + Losartan-M4 (glucuronide derivative) [cytosol]

699. Losartan-N2-glucuronide / Losartan-M7 diffusion extracellular to periplasm
   Losartan-N2-glucuronide / Losartan-M7 [extracellular space] ⇌ Losartan-N2-glucuronide / Losartan-M7 [periplasm]

700. Glucuronate transport in via proton symport Losartan-N2-glucuronide / Losartan-M7, periplasmatic
   H+ [periplasm] + Losartan-N2-glucuronide / Losartan-M7 [periplasm] → H+ [cytosol] + Losartan-N2-glucuronide / Losartan-M7 [cytosol]

701. beta-glucuronidase reaction product export Losartan, periplasmatic
   Losartan [cytosol] → Losartan [periplasm]

702. Losartan diffusion extracellular to periplasm
   Losartan [extracellular space] ⇌ Losartan [periplasm]

703. Maltohexaose diffusion extracellular to periplasm
   Maltohexaose [extracellular space] ⇌ Maltohexaose [periplasm]

704. maltohexaose transport via ABC system, periplasmatic
   ATP [cytosol] + H2O [cytosol] + Maltohexaose [periplasm] → ADP [cytosol] + H+ [cytosol] + Maltohexaose [cytosol] + phosphate [cytosol]

705. maltotriose diffusion extracellular to periplasm
   maltotriose [extracellular space] ⇌ maltotriose [periplasm]

706. Maltotriose transport via ABC system, periplasmatic, EC 3.6.3
   ATP [cytosol] + H2O [cytosol] + maltotriose [periplasm] → ADP [cytosol] + H+ [cytosol] + maltotriose [cytosol] + phosphate [cytosol]

707. Maltose diffusion extracellular to periplasm
   Maltose [extracellular space] ⇌ Maltose [periplasm]

708. maltose transport via ABC system, periplasmatic, EC 3.6.3.19
   ATP [cytosol] + H2O [cytosol] + Maltose [periplasm] → ADP [cytosol] + H+ [cytosol] + Maltose [cytosol] + phosphate [cytosol]

709. maltose transport via PEP:Pyr PTS, periplasmatic
   Maltose [periplasm] + Phosphoenolpyruvate [cytosol] → Maltose 6-phosphate [cytosol] + Pyruvate [cytosol]

710. (S)-malate(2-) diffusion extracellular to periplasm
   L-malate [extracellular space] ⇌ L-malate [periplasm]

711. Malate transport via proton symport (2 H), periplasmatic
   2 H+ [periplasm] + L-malate [periplasm] → 2 H+ [cytosol] + L-malate [cytosol]

712. D-Mannose 6-phosphate diffusion extracellular to periplasm
   D-Mannose 6-phosphate [extracellular space] ⇌ D-Mannose 6-phosphate [periplasm]

713. Mannose-6-phosphate transport via phosphate antiport, periplasmatic
   D-Mannose 6-phosphate [periplasm] + 2 phosphate [cytosol] → D-Mannose 6-phosphate [cytosol] + 2 phosphate [periplasm]

714. mannotriose (beta-1,4) diffusion extracellular to periplasm
   mannotriose (beta-1,4) [extracellular space] ⇌ mannotriose (beta-1,4) [periplasm]

715. mannotriose transport via ABC transporter, periplasmatic
   ATP [cytosol] + H2O [cytosol] + mannotriose (beta-1,4) [periplasm] → ADP [cytosol] + H+ [cytosol] + mannotriose (beta-1,4) [cytosol] + phosphate [cytosol]

716. D-Mannose diffusion extracellular to periplasm
   D-Mannose [extracellular space] ⇌ D-Mannose [periplasm]

717. mannose transport via ABC transporter, periplasmatic
   ATP [cytosol] + H2O [cytosol] + D-Mannose [periplasm] → ADP [cytosol] + H+ [cytosol] + D-Mannose [cytosol] + phosphate [cytosol]

718. D-mannose transport via PEP:Pyr PTS, periplasmatic
   D-Mannose [periplasm] + Phosphoenolpyruvate [cytosol] → D-Mannose 6-phosphate [cytosol] + Pyruvate [cytosol]

719. Midazolam-Glucuronide diffusion extracellular to periplasm
   Midazolam-Glucuronide [extracellular space] ⇌ Midazolam-Glucuronide [periplasm]

720. Glucuronate transport in via proton symport Midazolam-glucuronide, periplasmatic
   H+ [periplasm] + Midazolam-Glucuronide [periplasm] → H+ [cytosol] + Midazolam-Glucuronide [cytosol]

721. Midazolam Glucuronide diffusion extracellular to periplasm
   Midazolam Glucuronide [extracellular space] ⇌ Midazolam Glucuronide [periplasm]

722. Glucuronate transport in via proton symport Midazolam Glucuronide, periplasmatic
   H+ [periplasm] + Midazolam Glucuronide [periplasm] → H+ [cytosol] + Midazolam Glucuronide [cytosol]

723. beta-glucuronidase reaction product export Midazolam, periplasmatic
   Midazolam [cytosol] → Midazolam [periplasm]

724. Midazolam diffusion extracellular to periplasm
   Midazolam [extracellular space] ⇌ Midazolam [periplasm]

725. methanol diffusion extracellular to periplasm
   methanol [extracellular space] ⇌ methanol [periplasm]

726. Methanol Diffusion, periplasmatic
   methanol [periplasm] ⇌ methanol [cytosol]

727. L-methionyl-L-alanine diffusion extracellular to periplasm
   L-methionyl-L-alanine [extracellular space] ⇌ L-methionyl-L-alanine [periplasm]

728. L-methionyl-L-alanine transport via ABC system, periplasmatic
   ATP [cytosol] + H2O [cytosol] + L-methionyl-L-alanine [periplasm] → ADP [cytosol] + H+ [cytosol] + L-methionyl-L-alanine [cytosol] + phosphate [cytosol]

729. L-methionine-R-sulfoxide diffusion extracellular to periplasm
   L-methionine-R-sulfoxide [extracellular space] ⇌ L-methionine-R-sulfoxide [periplasm]

730. L-methionine R-oxide transport via ABC system, periplasmatic
   ATP [cytosol] + H2O [cytosol] + L-methionine-R-sulfoxide [periplasm] → ADP [cytosol] + H+ [cytosol] + L-methionine-R-sulfoxide [cytosol] + phosphate [cytosol]

731. L-Methionine Sulfoxide diffusion extracellular to periplasm
   L-Methionine Sulfoxide [extracellular space] ⇌ L-Methionine Sulfoxide [periplasm]

732. L-methionine S-oxide transport via ABC system, periplasmatic
   ATP [cytosol] + H2O [cytosol] + L-Methionine Sulfoxide [periplasm] → ADP [cytosol] + H+ [cytosol] + L-Methionine Sulfoxide [cytosol] + phosphate [cytosol]

733. D-Methionine diffusion extracellular to periplasm
   D-Methionine [extracellular space] ⇌ D-Methionine [periplasm]

734. D-methionine transport via ABC system, periplasmatic
   ATP [cytosol] + H2O [cytosol] + D-Methionine [periplasm] → ADP [cytosol] + H+ [cytosol] + D-Methionine [cytosol] + phosphate [cytosol]

735. L-methionine diffusion extracellular to periplasm
   L-methionine [extracellular space] ⇌ L-methionine [periplasm]

736. L-methionine transport via ABC system, periplasmatic
   ATP [cytosol] + H2O [cytosol] + L-methionine [periplasm] → ADP [cytosol] + H+ [cytosol] + L-methionine [cytosol] + phosphate [cytosol]

737. magnesium diffusion extracellular to periplasm
   magnesium [extracellular space] ⇌ magnesium [periplasm]

738. magnesium transport via ABC system, periplasmatic
   ATP [cytosol] + H2O [cytosol] + magnesium [periplasm] → ADP [cytosol] + H+ [cytosol] + magnesium [cytosol] + phosphate [cytosol]

739. magnesium transport in/out via permease (no H+), periplasmatic
   magnesium [cytosol] ⇌ magnesium [periplasm]

740. Misonidazole Glucuronide diffusion extracellular to periplasm
   Misonidazole Glucuronide [extracellular space] ⇌ Misonidazole Glucuronide [periplasm]

741. Glucuronate transport in via proton symport Misonidazole Glucuronide, periplasmatic
   H+ [periplasm] + Misonidazole Glucuronide [periplasm] → H+ [cytosol] + Misonidazole Glucuronide [cytosol]

742. beta-glucuronidase reaction product export Misonidazole, periplasmatic
   Misonidazole [cytosol] → Misonidazole [periplasm]

743. Misonidazole diffusion extracellular to periplasm
   Misonidazole [extracellular space] ⇌ Misonidazole [periplasm]

744. Menaquinone Secretion/ Uptake (Menaquinone 8), periplasmatic
   Menaquinone 8 [cytosol] ⇌ Menaquinone 8 [periplasm]

745. Menaquinone 8 diffusion extracellular to periplasm
   Menaquinone 8 [extracellular space] ⇌ Menaquinone 8 [periplasm]

746. Mn2+ diffusion extracellular to periplasm
   Mn2+ [extracellular space] ⇌ Mn2+ [periplasm]

747. manganese transport via ABC system, periplasmatic
   ATP [cytosol] + H2O [cytosol] + Mn2+ [periplasm] → ADP [cytosol] + H+ [cytosol] + Mn2+ [cytosol] + phosphate [cytosol]

748. manganese transport in via proton symport, periplasmatic
   H+ [periplasm] + Mn2+ [periplasm] → H+ [cytosol] + Mn2+ [cytosol]

749. D-Mannitol diffusion extracellular to periplasm
   D-Mannitol [extracellular space] ⇌ D-Mannitol [periplasm]

750. mannitol transport via PEP:Pyr PTS, periplasmatic
   D-Mannitol [periplasm] + Phosphoenolpyruvate [cytosol] → D-Mannitol 1-phosphate [cytosol] + Pyruvate [cytosol]

751. 3-(n-Morpholino)Propanesulfonic Acid diffusion extracellular to periplasm
   3-(n-Morpholino)Propanesulfonic Acid [extracellular space] ⇌ 3-(n-Morpholino)Propanesulfonic Acid [periplasm]

752. MOPS transport via ABC system, periplasmatic
   ATP [cytosol] + H2O [cytosol] + 3-(n-Morpholino)Propanesulfonic Acid [periplasm] → ADP [cytosol] + H+ [cytosol] + 3-(n-Morpholino)Propanesulfonic Acid [cytosol] + phosphate [cytosol]

753. Menaquinone 7 secretion, periplasmatic
   Menaquinone 7 [cytosol] → Menaquinone 7 [periplasm]

754. Menaquinone 7 diffusion extracellular to periplasm
   Menaquinone 7 [extracellular space] ⇌ Menaquinone 7 [periplasm]

755. Morphine 3-Glucuronide diffusion extracellular to periplasm
   Morphine 3-Glucuronide [extracellular space] ⇌ Morphine 3-Glucuronide [periplasm]

756. Glucuronate transport in via proton symport Morphine 3-Glucuronide, periplasmatic
   H+ [periplasm] + Morphine 3-Glucuronide [periplasm] → H+ [cytosol] + Morphine 3-Glucuronide [cytosol]

757. Morphine 6-Glucuronide diffusion extracellular to periplasm
   Morphine 6-Glucuronide [extracellular space] ⇌ Morphine 6-Glucuronide [periplasm]

758. Glucuronate transport in via proton symport Morphine 6-Glucuronide, periplasmatic
   H+ [periplasm] + Morphine 6-Glucuronide [periplasm] → H+ [cytosol] + Morphine 6-Glucuronide [cytosol]

759. beta-glucuronidase reaction product export Morphine, periplasmatic
   Morphine [cytosol] → Morphine [periplasm]

760. Morphine diffusion extracellular to periplasm
   Morphine [extracellular space] ⇌ Morphine [periplasm]

761. methanesulfonate diffusion extracellular to periplasm
   methanesulfonate [extracellular space] ⇌ methanesulfonate [periplasm]

762. methanesulfonate transport via ABC system (periplasm), periplasmatic
   ATP [cytosol] + H2O [cytosol] + methanesulfonate [periplasm] → ADP [cytosol] + H+ [cytosol] + methanesulfonate [cytosol] + phosphate [cytosol]

763. Transport of Thf, Extracellular , periplasmatic
   5-Methyltetrahydrofolate [cytosol] → 5-Methyltetrahydrofolate [periplasm]

764. Metronidazole Beta-D-Glucuronide diffusion extracellular to periplasm
   Metronidazole Beta-D-Glucuronide [extracellular space] ⇌ Metronidazole Beta-D-Glucuronide [periplasm]

765. Glucuronate transport in via proton symport Metronidazole Beta-D-Glucuronide, periplasmatic
   H+ [periplasm] + Metronidazole Beta-D-Glucuronide [periplasm] → H+ [cytosol] + Metronidazole Beta-D-Glucuronide [cytosol]

766. beta-glucuronidase reaction product export Metronidazole, periplasmatic
   Metronidazole [cytosol] → Metronidazole [periplasm]

767. Metronidazole diffusion extracellular to periplasm
   Metronidazole [extracellular space] ⇌ Metronidazole [periplasm]

768. Sodium diffusion extracellular to periplasm
   Sodium [extracellular space] ⇌ Sodium [periplasm]

769. Nicotinic acid transport by proton symport reversible, periplasmatic
   H+ [cytosol] + Nicotinate [cytosol] ⇌ H+ [periplasm] + Nicotinate [periplasm]

770. Nicotinate diffusion extracellular to periplasm
   Nicotinate [extracellular space] ⇌ Nicotinate [periplasm]

771. Sodium Proton Antiporter (H:Na Is 1:1), periplasmatic
   H+ [periplasm] + Sodium [cytosol] ⇌ H+ [cytosol] + Sodium [periplasm]

772. Nicotinamide transport by proton symport reversible, periplasmatic
   H+ [cytosol] + Nicotinamide [cytosol] ⇌ H+ [periplasm] + Nicotinamide [periplasm]

773. Nicotinamide diffusion extracellular to periplasm
   Nicotinamide [extracellular space] ⇌ Nicotinamide [periplasm]

774. Transport of Ammonium ion, periplasmatic
   Ammonium [periplasm] ⇌ Ammonium [cytosol]

775. Ammonium diffusion extracellular to periplasm
   Ammonium [extracellular space] ⇌ Ammonium [periplasm]

776. NMN diffusion extracellular to periplasm
   NMN [extracellular space] ⇌ NMN [periplasm]

777. NMN permease, periplasmatic
   NMN [periplasm] → NMN [cytosol]

778. Nitrite diffusion extracellular to periplasm
   Nitrite [extracellular space] ⇌ Nitrite [periplasm]

779. nitrite transport in via proton symport, irreversible, periplasmatic
   H+ [periplasm] + Nitrite [periplasm] → H+ [cytosol] + Nitrite [cytosol]

780. nitrate transport in via nitrite antiport, periplasmatic
   Nitrite [cytosol] + Nitrate [periplasm] → Nitrite [periplasm] + Nitrate [cytosol]

781. Nitrate diffusion extracellular to periplasm
   Nitrate [extracellular space] ⇌ Nitrate [periplasm]

782. nitrate transport via ABC system, periplasmatic, EC 3.6.3.26
   ATP [cytosol] + H2O [cytosol] + Nitrate [periplasm] → ADP [cytosol] + H+ [cytosol] + Nitrate [cytosol] + phosphate [cytosol]

783. Nisoldipine (M5) Glucuronide diffusion extracellular to periplasm
   Nisoldipine (M5) Glucuronide [extracellular space] ⇌ Nisoldipine (M5) Glucuronide [periplasm]

784. Glucuronate transport in via proton symport Nisoldipine (M5) Glucuronide, periplasmatic
   H+ [periplasm] + Nisoldipine (M5) Glucuronide [periplasm] → H+ [cytosol] + Nisoldipine (M5) Glucuronide [cytosol]

785. beta-glucuronidase reaction product export Nisoldipine (M5), periplasmatic
   Nisoldipine (M5) [cytosol] → Nisoldipine (M5) [periplasm]

786. Nisoldipine (M5) diffusion extracellular to periplasm
   Nisoldipine (M5) [extracellular space] ⇌ Nisoldipine (M5) [periplasm]

787. Norverapamil Glucuronide diffusion extracellular to periplasm
   Norverapamil Glucuronide [extracellular space] ⇌ Norverapamil Glucuronide [periplasm]

788. Glucuronate transport in via proton symport Norverapamil Glucuronide, periplasmatic
   H+ [periplasm] + Norverapamil Glucuronide [periplasm] → H+ [cytosol] + Norverapamil Glucuronide [cytosol]

789. Norverapamil diffusion extracellular to periplasm
   Norverapamil [extracellular space] ⇌ Norverapamil [periplasm]

790. N-Hydroxylated Phenacetin Glucuronide diffusion extracellular to periplasm
   N-Hydroxylated Phenacetin Glucuronide [extracellular space] ⇌ N-Hydroxylated Phenacetin Glucuronide [periplasm]

791. Glucuronate transport in via proton symport N-Hydroxylated Phenacetin Glucuronide, periplasmatic
   N-Hydroxylated Phenacetin Glucuronide [periplasm] + H+ [periplasm] → N-Hydroxylated Phenacetin Glucuronide [cytosol] + H+ [cytosol]

792. beta-glucuronidase reaction product export N-Hydroxylated Phenacetin, periplasmatic
   N-Hydroxylated Phenacetin [cytosol] → N-Hydroxylated Phenacetin [periplasm]

793. N-Hydroxylated Phenacetin diffusion extracellular to periplasm
   N-Hydroxylated Phenacetin [extracellular space] ⇌ N-Hydroxylated Phenacetin [periplasm]

794. O2 transport in via diffusion, periplasmatic
   O2 [periplasm] → O2 [cytosol]

795. O2 diffusion extracellular to periplasm
   O2 [extracellular space] ⇌ O2 [periplasm]

796. octadecanoate (n-C18:0) diffusion extracellular to periplasm
   octadecanoate (n-C18:0) [extracellular space] ⇌ octadecanoate (n-C18:0) [periplasm]

797. Octadecanoate transport via proton symport, periplasmatic
   H+ [periplasm] + octadecanoate (n-C18:0) [periplasm] → H+ [cytosol] + octadecanoate (n-C18:0) [cytosol]

798. O-Desmethylepigalantamine Glucuronide diffusion extracellular to periplasm
   O-Desmethylepigalantamine Glucuronide [extracellular space] ⇌ O-Desmethylepigalantamine Glucuronide [periplasm]

799. Glucuronate transport in via proton symport O-Desmethylepigalantamine Glucuronide, periplasmatic
   H+ [periplasm] + O-Desmethylepigalantamine Glucuronide [periplasm] → H+ [cytosol] + O-Desmethylepigalantamine Glucuronide [cytosol]

800. beta-glucuronidase reaction product export O-Desmethylepigalantamine, periplasmatic
   O-Desmethylepigalantamine [cytosol] → O-Desmethylepigalantamine [periplasm]

801. O-Desmethylepigalantamine diffusion extracellular to periplasm
   O-Desmethylepigalantamine [extracellular space] ⇌ O-Desmethylepigalantamine [periplasm]

802. O-Desmethylgalantamine Glucuronide diffusion extracellular to periplasm
   O-Desmethylgalantamine Glucuronide [extracellular space] ⇌ O-Desmethylgalantamine Glucuronide [periplasm]

803. Glucuronate transport in via proton symport O-Desmethylgalantamine Glucuronide, periplasmatic
   H+ [periplasm] + O-Desmethylgalantamine Glucuronide [periplasm] → H+ [cytosol] + O-Desmethylgalantamine Glucuronide [cytosol]

804. beta-glucuronidase reaction product export O-Desmethylgalantamine, periplasmatic
   O-Desmethylgalantamine [cytosol] → O-Desmethylgalantamine [periplasm]

805. O-Desmethylgalantamine diffusion extracellular to periplasm
   O-Desmethylgalantamine [extracellular space] ⇌ O-Desmethylgalantamine [periplasm]

806. Etravarine Monohydroxylated Glucuronide (M7) diffusion extracellular to periplasm
   Etravarine Monohydroxylated Glucuronide (M7) [extracellular space] ⇌ Etravarine Monohydroxylated Glucuronide (M7) [periplasm]

807. Glucuronate transport in via proton symport Etravarine Monohydroxylated Glucuronide (M7), periplasmatic
   H+ [periplasm] + Etravarine Monohydroxylated Glucuronide (M7) [periplasm] → H+ [cytosol] + Etravarine Monohydroxylated Glucuronide (M7) [cytosol]

808. beta-glucuronidase reaction product export Etravarine Monohydroxylated (M1  M2  M3), periplasmatic
   Etravarine Monohydroxylated (M1, M2, M3) [cytosol] → Etravarine Monohydroxylated (M1, M2, M3) [periplasm]

809. Etravarine Monohydroxylated (M1, M2, M3) diffusion extracellular to periplasm
   Etravarine Monohydroxylated (M1, M2, M3) [extracellular space] ⇌ Etravarine Monohydroxylated (M1, M2, M3) [periplasm]

810. Phenobarbital O-Glucuronide diffusion extracellular to periplasm
   Phenobarbital O-Glucuronide [extracellular space] ⇌ Phenobarbital O-Glucuronide [periplasm]

811. Glucuronate transport in via proton symport Phenobarbital O-Glucuronide, periplasmatic
   H+ [periplasm] + Phenobarbital O-Glucuronide [periplasm] → H+ [cytosol] + Phenobarbital O-Glucuronide [cytosol]

812. beta-glucuronidase reaction product export P-Hydroxyphenobarbital, periplasmatic
   P-Hydroxyphenobarbital [cytosol] → P-Hydroxyphenobarbital [periplasm]

813. P-Hydroxyphenobarbital diffusion extracellular to periplasm
   P-Hydroxyphenobarbital [extracellular space] ⇌ P-Hydroxyphenobarbital [periplasm]

814. phenylacetate diffusion extracellular to periplasm
   phenylacetate [extracellular space] ⇌ phenylacetate [periplasm]

815. phenylacetate transport in via proton symporter, periplasmatic
   H+ [periplasm] + phenylacetate [periplasm] ⇌ H+ [cytosol] + phenylacetate [cytosol]

816. Lead diffusion extracellular to periplasm
   Lead [extracellular space] ⇌ Lead [periplasm]

817. Lead (Pb+2) ABC transporter, periplasmatic
   ATP [cytosol] + H2O [cytosol] + Lead [cytosol] → ADP [cytosol] + H+ [cytosol] + Lead [periplasm] + phosphate [cytosol]

818. p-Cresol diffusion extracellular to periplasm
   p-Cresol [extracellular space] ⇌ p-Cresol [periplasm]

819. p-cresol transport via proton symport, periplasmatic
   H+ [periplasm] + p-Cresol [periplasm] ⇌ H+ [cytosol] + p-Cresol [cytosol]

820. Protoheme diffusion extracellular to periplasm
   Protoheme [extracellular space] ⇌ Protoheme [periplasm]

821. Heme transport via ABC system, periplasmatic
   ATP [cytosol] + H2O [cytosol] + Protoheme [periplasm] → ADP [cytosol] + H+ [cytosol] + Protoheme [cytosol] + phosphate [cytosol]

822. L-phenylalanine diffusion extracellular to periplasm
   L-phenylalanine [extracellular space] ⇌ L-phenylalanine [periplasm]

823. L-phenylalanine transport via proton symport, periplasmatic
   H+ [periplasm] + L-phenylalanine [periplasm] → H+ [cytosol] + L-phenylalanine [cytosol]

824. Transport of L-Phenylalanine  via Diffusion, periplasmatic
   L-phenylalanine [periplasm] ⇌ L-phenylalanine [cytosol]

825. 3-(3-Hydroxyphenyl)Propionate Glucuronide diffusion extracellular to periplasm
   3-(3-Hydroxyphenyl)Propionate Glucuronide [extracellular space] ⇌ 3-(3-Hydroxyphenyl)Propionate Glucuronide [periplasm]

826. Glucuronate transport in via proton symport 3-(3-Hydroxyphenyl)Propionate Glucuronide, periplasmatic
   H+ [periplasm] + 3-(3-Hydroxyphenyl)Propionate Glucuronide [periplasm] → H+ [cytosol] + 3-(3-Hydroxyphenyl)Propionate Glucuronide [cytosol]

827. beta-glucuronidase reaction product export 3-(3-hydroxyphenyl)propionate, periplasmatic
   p-hydroxyphenylpropionic acid [cytosol] → p-hydroxyphenylpropionic acid [periplasm]

828. p-hydroxyphenylpropionic acid diffusion extracellular to periplasm
   p-hydroxyphenylpropionic acid [extracellular space] ⇌ p-hydroxyphenylpropionic acid [periplasm]

829. Phenacetin Glucuronide diffusion extracellular to periplasm
   Phenacetin Glucuronide [extracellular space] ⇌ Phenacetin Glucuronide [periplasm]

830. Glucuronate transport in via proton symport Phenacetin Glucuronide, periplasmatic
   H+ [periplasm] + Phenacetin Glucuronide [periplasm] → H+ [cytosol] + Phenacetin Glucuronide [cytosol]

831. Pimelate diffusion extracellular to periplasm
   Pimelate [extracellular space] ⇌ Pimelate [periplasm]

832. pimelate transport via diffusion, reversible, periplasmatic
   Pimelate [periplasm] ⇌ Pimelate [cytosol]

833. phosphate transport via ABC system, periplasmatic
   ATP [cytosol] + H2O [cytosol] + phosphate [periplasm] → ADP [cytosol] + H+ [cytosol] + 2 phosphate [cytosol]

834. PIt6b irreversible, periplasmatic
   H+ [periplasm] + phosphate [periplasm] → H+ [cytosol] + phosphate [cytosol]

835. PIt7ir, periplasmatic
   3 Sodium [periplasm] + phosphate [periplasm] → 3 Sodium [cytosol] + phosphate [cytosol]

836. hydrogenphosphate diffusion extracellular to periplasm
   phosphate [extracellular space] ⇌ phosphate [periplasm]

837. (R)-Pantothenate diffusion extracellular to periplasm
   (R)-Pantothenate [extracellular space] ⇌ (R)-Pantothenate [periplasm]

838. Pantothenate sodium symporter, periplasmatic
   Sodium [periplasm] + (R)-Pantothenate [periplasm] → Sodium [cytosol] + (R)-Pantothenate [cytosol]

839. Propionate transport via proton symport reversible, periplasmatic
   H+ [cytosol] + Propionate [cytosol] ⇌ H+ [periplasm] + Propionate [periplasm]

840. propionate diffusion extracellular to periplasm
   Propionate [extracellular space] ⇌ Propionate [periplasm]

841. Diphosphate export via proton symport, periplasmatic
   H+ [cytosol] + Diphosphate [cytosol] → H+ [periplasm] + Diphosphate [periplasm]

842. Diphosphate diffusion extracellular to periplasm
   Diphosphate [extracellular space] ⇌ Diphosphate [periplasm]

843. Phenylpropanoate diffusion extracellular to periplasm
   Phenylpropanoate [extracellular space] ⇌ Phenylpropanoate [periplasm]

844. 3-phenylpropionate transport via proton symport, reversible, periplasmatic
   H+ [periplasm] + Phenylpropanoate [periplasm] ⇌ H+ [cytosol] + Phenylpropanoate [cytosol]

845. Probenecid Acyl Beta-D-Glucuronide diffusion extracellular to periplasm
   Probenecid Acyl Beta-D-Glucuronide [extracellular space] ⇌ Probenecid Acyl Beta-D-Glucuronide [periplasm]

846. Glucuronate transport in via proton symport Probenecid Acyl Beta-D-Glucuronide, periplasmatic
   H+ [periplasm] + Probenecid Acyl Beta-D-Glucuronide [periplasm] → H+ [cytosol] + Probenecid Acyl Beta-D-Glucuronide [cytosol]

847. beta-glucuronidase reaction product export Probenecid, periplasmatic
   Probenecid [cytosol] → Probenecid [periplasm]

848. Probenecid diffusion extracellular to periplasm
   Probenecid [extracellular space] ⇌ Probenecid [periplasm]

849. Prontosil Glucuronide diffusion extracellular to periplasm
   Prontosil Glucuronide [extracellular space] ⇌ Prontosil Glucuronide [periplasm]

850. Glucuronate transport in via proton symport Prontosil Glucuronide, periplasmatic
   H+ [periplasm] + Prontosil Glucuronide [periplasm] → H+ [cytosol] + Prontosil Glucuronide [cytosol]

851. beta-glucuronidase reaction product export Prontosil, periplasmatic
   Prontosil [cytosol] → Prontosil [periplasm]

852. Prontosil diffusion extracellular to periplasm
   Prontosil [extracellular space] ⇌ Prontosil [periplasm]

853. Propranolol Glucuronide diffusion extracellular to periplasm
   Propranolol Glucuronide [extracellular space] ⇌ Propranolol Glucuronide [periplasm]

854. Glucuronate transport in via proton symport Propranolol Glucuronide, periplasmatic
   H+ [periplasm] + Propranolol Glucuronide [periplasm] → H+ [cytosol] + Propranolol Glucuronide [cytosol]

855. beta-glucuronidase reaction product export Propranolol, periplasmatic
   Propranolol [cytosol] → Propranolol [periplasm]

856. Propranolol diffusion extracellular to periplasm
   Propranolol [extracellular space] ⇌ Propranolol [periplasm]

857. L-proline diffusion extracellular to periplasm
   L-proline [extracellular space] ⇌ L-proline [periplasm]

858. Transport of Proline via Pat4, periplasmatic
   L-proline [periplasm] ⇌ L-proline [cytosol]

859. L-proline transport via ABC system, periplasmatic
   ATP [cytosol] + H2O [cytosol] + L-proline [periplasm] → ADP [cytosol] + H+ [cytosol] + phosphate [cytosol] + L-proline [cytosol]

860. L proline transport in via proton symport, periplasmatic
   H+ [periplasm] + L-proline [periplasm] → H+ [cytosol] + L-proline [cytosol]

861. Na+/Proline-L Symporter, periplasmatic
   Sodium [periplasm] + L-proline [periplasm] → Sodium [cytosol] + L-proline [cytosol]

862. Paroxetine Mii Glucuronide diffusion extracellular to periplasm
   Paroxetine Mii Glucuronide [extracellular space] ⇌ Paroxetine Mii Glucuronide [periplasm]

863. Glucuronate transport in via proton symport Paroxetine Mii Glucuronide, periplasmatic
   H+ [periplasm] + Paroxetine Mii Glucuronide [periplasm] → H+ [cytosol] + Paroxetine Mii Glucuronide [cytosol]

864. beta-glucuronidase reaction product export Paroxetine Mii, periplasmatic
   Paroxetine Mii [cytosol] → Paroxetine Mii [periplasm]

865. Paroxetine Mii diffusion extracellular to periplasm
   Paroxetine Mii [extracellular space] ⇌ Paroxetine Mii [periplasm]

866. Paroxetine Mi Glucuronide diffusion extracellular to periplasm
   Paroxetine Mi Glucuronide [extracellular space] ⇌ Paroxetine Mi Glucuronide [periplasm]

867. Glucuronate transport in via proton symport Paroxetine Mi Glucuronide, periplasmatic
   H+ [periplasm] + Paroxetine Mi Glucuronide [periplasm] → H+ [cytosol] + Paroxetine Mi Glucuronide [cytosol]

868. beta-glucuronidase reaction product export Paroxetine Mi, periplasmatic
   Paroxetine Mi [cytosol] → Paroxetine Mi [periplasm]

869. Paroxetine Mi diffusion extracellular to periplasm
   Paroxetine Mi [extracellular space] ⇌ Paroxetine Mi [periplasm]

870. pitavastatin-glucuronide diffusion extracellular to periplasm
   pitavastatin-glucuronide [extracellular space] ⇌ pitavastatin-glucuronide [periplasm]

871. Glucuronate transport in via proton symport pitavastatin-glucuronide, periplasmatic
   H+ [periplasm] + pitavastatin-glucuronide [periplasm] → H+ [cytosol] + pitavastatin-glucuronide [cytosol]

872. beta-glucuronidase reaction product export pitavastatin, periplasmatic
   pitavastatin [cytosol] → pitavastatin [periplasm]

873. pitavastatin diffusion extracellular to periplasm
   pitavastatin [extracellular space] ⇌ pitavastatin [periplasm]

874. pravastatin glucuronide diffusion extracellular to periplasm
   pravastatin glucuronide [extracellular space] ⇌ pravastatin glucuronide [periplasm]

875. Glucuronate transport in via proton symport pravastatin glucuronide, periplasmatic
   H+ [periplasm] + pravastatin glucuronide [periplasm] → H+ [cytosol] + pravastatin glucuronide [cytosol]

876. beta-glucuronidase reaction product export pravastatin, periplasmatic
   pravastatin [cytosol] → pravastatin [periplasm]

877. pravastatin diffusion extracellular to periplasm
   pravastatin [extracellular space] ⇌ pravastatin [periplasm]

878. Pyridoxamine diffusion extracellular to periplasm
   Pyridoxamine [extracellular space] ⇌ Pyridoxamine [periplasm]

879. Pyridoxamine transport via ECF transporter, periplasmatic
   ATP [cytosol] + H2O [cytosol] + Pyridoxamine [periplasm] → ADP [cytosol] + H+ [cytosol] + phosphate [cytosol] + Pyridoxamine [cytosol]

880. Pyridoxine diffusion extracellular to periplasm
   Pyridoxine [extracellular space] ⇌ Pyridoxine [periplasm]

881. Pyridoxine transport via ECF transporter, periplasmatic
   ATP [cytosol] + H2O [cytosol] + Pyridoxine [periplasm] → ADP [cytosol] + H+ [cytosol] + phosphate [cytosol] + Pyridoxine [cytosol]

882. Pyridoxal diffusion extracellular to periplasm
   Pyridoxal [extracellular space] ⇌ Pyridoxal [periplasm]

883. Pyridoxal transport via ECF transporter, periplasmatic
   ATP [cytosol] + H2O [cytosol] + Pyridoxal [periplasm] → ADP [cytosol] + H+ [cytosol] + phosphate [cytosol] + Pyridoxal [cytosol]

884. Ubiquinone-8 diffusion extracellular to periplasm
   Ubiquinone-8 [extracellular space] ⇌ Ubiquinone-8 [periplasm]

885. Lactam N-Glucuronide Of R406 diffusion extracellular to periplasm
   Lactam N-Glucuronide Of R406 [extracellular space] ⇌ Lactam N-Glucuronide Of R406 [periplasm]

886. Glucuronate transport in via proton symport Lactam N-Glucuronide Of R406, periplasmatic
   H+ [periplasm] + Lactam N-Glucuronide Of R406 [periplasm] → H+ [cytosol] + Lactam N-Glucuronide Of R406 [cytosol]

887. beta-glucuronidase reaction product export R406, periplasmatic
   R406 [cytosol] → R406 [periplasm]

888. R406 diffusion extracellular to periplasm
   R406 [extracellular space] ⇌ R406 [periplasm]

889. Glucuronide R529 diffusion extracellular to periplasm
   Glucuronide R529 [extracellular space] ⇌ Glucuronide R529 [periplasm]

890. Glucuronate transport in via proton symport Glucuronide R529, periplasmatic
   H+ [periplasm] + Glucuronide R529 [periplasm] → H+ [cytosol] + Glucuronide R529 [cytosol]

891. beta-glucuronidase reaction product export R529, periplasmatic
   R529 [cytosol] → R529 [periplasm]

892. R529 diffusion extracellular to periplasm
   R529 [extracellular space] ⇌ R529 [periplasm]

893. R788 (Fostamatinib) diffusion extracellular to periplasm
   R788 (Fostamatinib) [extracellular space] ⇌ R788 (Fostamatinib) [periplasm]

894. regorafenib-N-?î?Ö-glucuronide diffusion extracellular to periplasm
   regorafenib-N-ß-glucuronide [extracellular space] ⇌ regorafenib-N-ß-glucuronide [periplasm]

895. Glucuronate transport in via proton symport regorafenib-glucuronide, periplasmatic
   H+ [periplasm] + regorafenib-N-ß-glucuronide [periplasm] → H+ [cytosol] + regorafenib-N-ß-glucuronide [cytosol]

896. beta-glucuronidase reaction product export regorafenib, periplasmatic
   Regorafenib [cytosol] → Regorafenib [periplasm]

897. Regorafenib diffusion extracellular to periplasm
   Regorafenib [extracellular space] ⇌ Regorafenib [periplasm]

898. Repaglinide Acyl-Beta-D-Glucuronide diffusion extracellular to periplasm
   Repaglinide Acyl-Beta-D-Glucuronide [extracellular space] ⇌ Repaglinide Acyl-Beta-D-Glucuronide [periplasm]

899. Glucuronate transport in via proton symport Repaglinide Acyl-Beta-D-Glucuronide, periplasmatic
   H+ [periplasm] + Repaglinide Acyl-Beta-D-Glucuronide [periplasm] → H+ [cytosol] + Repaglinide Acyl-Beta-D-Glucuronide [cytosol]

900. beta-glucuronidase reaction product export Repaglinide, periplasmatic
   Repaglinide [cytosol] → Repaglinide [periplasm]

901. Repaglinide diffusion extracellular to periplasm
   Repaglinide [extracellular space] ⇌ Repaglinide [periplasm]

902. Riboflavin diffusion extracellular to periplasm
   Riboflavin [extracellular space] ⇌ Riboflavin [periplasm]

903. riboflavin transport in via proton symport reversible, periplasmatic
   H+ [periplasm] + Riboflavin [periplasm] ⇌ H+ [cytosol] + Riboflavin [cytosol]

904. D-ribose diffusion extracellular to periplasm
   D-ribose [extracellular space] ⇌ D-ribose [periplasm]

905. D-ribose transport via ABC system, periplasmatic, EC 3.6.3.17
   ATP [cytosol] + H2O [cytosol] + D-ribose [periplasm] → ADP [cytosol] + H+ [cytosol] + phosphate [cytosol] + D-ribose [cytosol]

906. D-ribose transport out via ABC system, periplasmatic
   ATP [cytosol] + H2O [cytosol] + D-ribose [cytosol] → ADP [cytosol] + H+ [cytosol] + phosphate [cytosol] + D-ribose [periplasm]

907. L-Rhamnose diffusion extracellular to periplasm
   L-Rhamnose [extracellular space] ⇌ L-Rhamnose [periplasm]

908. L-rhamnose transport via proton symport, periplasmatic
   H+ [periplasm] + L-Rhamnose [periplasm] ⇌ H+ [cytosol] + L-Rhamnose [cytosol]

909. SKF 104557 Carbamyl Glucuronide diffusion extracellular to periplasm
   SKF 104557 Carbamyl Glucuronide [extracellular space] ⇌ SKF 104557 Carbamyl Glucuronide [periplasm]

910. Glucuronate transport in via proton symport SKF 104557 Carbamyl Glucuronide, periplasmatic
   H+ [periplasm] + SKF 104557 Carbamyl Glucuronide [periplasm] → H+ [cytosol] + SKF 104557 Carbamyl Glucuronide [cytosol]